Folate Metabolism in Methylomonas koyamae
Subsystem of 07_mko_biomass_model (xinlia/BuildGEM), a genome-scale metabolic model of Methylomonas koyamae. It holds 9 reactions.
The model file names no subsystems; reactions are grouped by the subsystem or pathway that their identifiers have in BiGG, VMH, KEGG or MetaCyc, so a group may be only a fragment of its pathway.

1. Folate reductase (FOLR2), EC 1.5.1.3
   Folate + NADPH ⇌ 7,8-Dihydrofolate + NADP+  (cytosol)
   Rhea 31103, 31104; KEGG R02236; MetaNetX MNXR97400

2. TetrahydrofolateL glutamate gamma ligase  ADP forming (THFGLUS), EC 6.3.2.17
   ATP + L-Glutamate + 5,6,7,8-Tetrahydrofolate ⇌ Tetrahydrofolyl Glu 2 C24H27N8O9 + ADP + H+ + Phosphate  (cytosol)
   KEGG R00942; MetaNetX MNXR143412

3. Alkaline phosphatase  Dihydroneopterin (AKP1), EC 3.1.3.1
   2-Amino-4-hydroxy-6-(erythro-1,2,3-trihydroxypropyl)dihydropteridine triphosphate + 3 H2O → Dihydroneopterin + 2 H+ + 3 Phosphate  (cytosol)
   KEGG R04620; MetaNetX MNXR139295

4. Formate-tetrahydrofolate ligase (FTHFLi), EC 6.3.4.3
   ATP + Formate + 5,6,7,8-Tetrahydrofolate → 10-Formyltetrahydrofolate + ADP + Phosphate  (cytosol)
   Rhea 20221, 20222; KEGG R00943; MetaNetX MNXR99672

5. Glycine Cleavage System (GLYCL), EC 1.4.4.2, 1.8.1.4, 2.1.2.10
   Glycine + NAD+ + 5,6,7,8-Tetrahydrofolate → CO2 + 5,10-Methylenetetrahydrofolate + NADH + Ammonium  (cytosol)
   Rhea 27758, 27759; KEGG R01221; MetaNetX MNXR100330

6. Methylenetetrahydrofolate dehydrogenase (NADP) (MTHFD), EC 1.5.1.5
   5,10-Methylenetetrahydrofolate + NADP+ ⇌ 5,10-Methenyltetrahydrofolate + NADPH  (cytosol)
   Rhea 22812, 22813; KEGG R01220; MetaNetX MNXR101749

7. Methenyltetrahydrofolate cyclohydrolase (MTHFC), EC 1.5.1.15, 3.5.4.9
   H2O + 5,10-Methenyltetrahydrofolate → 10-Formyltetrahydrofolate + H+  (cytosol)
   Rhea 23700, 23701; KEGG R01655; MetaNetX MNXR101748

8. Tetrahydrofolate aminomethyltransferase (THFAT), EC 2.1.2.10
   H2O + 5,10-Methenyltetrahydrofolate → 5-Formyltetrahydrofolate + H+  (cytosol)
   Rhea 34767, 34768; KEGG R02300; MetaNetX MNXR99614

9. 5 formethyltetrahydrofolate cyclo ligase (FTHFCL), EC 6.3.3.2
   5-Formyltetrahydrofolate + ATP → ADP + 5,10-Methenyltetrahydrofolate + Phosphate  (cytosol)
   Rhea 10488, 10489; KEGG R02301; MetaNetX MNXR99668